D-Glutamine and D-glutamate metabolism in Micromonospora maris AB-18-032
Subsystem of KBase model GCF_000204155.1, a genome-scale metabolic model of Micromonospora maris AB-18-032. It holds 3 reactions and 2 genes.
The model file names no subsystems; reactions are grouped by the subsystem or pathway that their identifiers have in BiGG, VMH, KEGG or MetaCyc, so a group may be only a fragment of its pathway.

1. UDP-N-acetylmuramate:L-alanine ligase (ADP-forming), EC 6.3.2.8
   ATP + L-Alanine + UDP-MurNAc → ADP + Phosphate + H+ + UDP-N-acetylmuramoyl-L-alanine  (cytosol)
   Genes: VAB18032_RS21775
   KEGG R03193

2. UDP-N-acetylmuramoyl-L-alanine:D-glutamate ligase(ADP-forming), EC 6.3.2.9
   ATP + D-Glutamate + UDP-N-acetylmuramoyl-L-alanine → ADP + Phosphate + H+ + UDP-N-acetylmuramoyl-L-alanyl-D-glutamate  (cytosol)
   Genes: VAB18032_RS20625
   KEGG R02783

3. glutamate racemase, EC 5.1.1.3
   L-Glutamate → D-Glutamate  (cytosol)
   KEGG R00260

Genes: VAB18032_RS21775, VAB18032_RS20625